One subsystem of Path2Models BMID000000140294, a genome-scale metabolic model of Rhodomicrobium vannielii (strain ATCC 17100 / ATH 3.1.1 / DSM 162 / LMG 4299): 1 reaction and 2 genes.
The model assigns no subsystems; reactions are grouped by the KEGG pathway of their KEGG reaction, so a group may be only a fragment of its pathway. Arrows are two-way because the pipeline did not curate directions.

1. R05506, EC 2.3.1.-, 2.3.1.16
   CoA + 3-oxo-3-phenylpropionyl-CoA ⇌ acetyl-CoA(4-) + benzoyl-CoA  (intracellular)
   Genes: Rvan_1525 or MetaCyc_GHZT_45_MONOMER

Genes: Rvan_1525, MetaCyc_GHZT_45_MONOMER

Subsystem: Ethylbenzene degradation